Reactions with no subsystem in an organism or community that the file does not name (part 2 of 2)
Subsystem of A_niger_iMA871 (ankueken/network_reduction_by_balanced_complexes), a genome-scale metabolic model of an organism or community that the file does not name. It holds 1213 reactions.

619. 897
   NADPH + PSAT3P2 => NADP + PSAGL3P  (cytosol)

620. 902
   0.03 C120ACP + 0.015 C140ACP + 0.011 C141ACP + 0.001 C150ACP + 0.24 C160ACP + 0.046 C161ACP + 0.039 C162ACP + 0.041 C170ACP + 0.093 C180ACP + 0.135 C181ACP + 0.282 C182ACP + 0.065 C183ACP + 0.002 C200ACP + T3P2 => ACP + PEAT3P2  (cytosol)

621. 903
   NADPH + PEAT3P2 => NADP + PEAGL3P  (cytosol)

622. 909
   0.01 C120ACP + 0.044 C140ACP + 0.077 C141ACP + 0.224 C160ACP + 0.039 C161ACP + 0.018 C162ACP + 0.048 C170ACP + 0.068 C180ACP + 0.131 C181ACP + 0.308 C182ACP + 0.021 C183ACP + 0.012 C200ACP + T3P2 => ACP + PCAT3P2  (cytosol)

623. 910
   NADPH + PCAT3P2 => NADP + PCAGL3P  (cytosol)

624. 194_b
   LACAL + T3P2 => RHAMNP  (cytosol)

625. 194_f
   RHAMNP => LACAL + T3P2  (cytosol)

626. 70_b
   LACAL + NADP => MTHGXL + NADPH  (cytosol)

627. 193_b
   ADP + RHAMNP => ATP + RHAMN  (cytosol)

628. 193_f
   ATP + RHAMN => ADP + RHAMNP  (cytosol)

629. 192_b
   RHAMN => RHA  (cytosol)

630. 192_f
   RHA => RHAMN  (cytosol)

631. 359
   GLN => GLU + NH3  (cytosol)

632. 444
   CHOR + GLN => AN + GLU + PYR  (cytosol)

633. 518
   2 ATP + CO2 + GLN + 2 H2O => 2 ADP + CAP + GLU + PI  (cytosol)

634. 503_b
   NADH + XAN => H2O + HYXN + NAD  (cytosol)

635. 507_b
   NH3 + XAN => GN + H2O  (cytosol)

636. 391
   H2O + HISOLP => HISOL + PI  (cytosol)

637. 392
   H2O + HISOL + 2 NAD => HIS + 2 NADH  (cytosol)

638. 493
   ADN + H2O => INS + NH3  (cytosol)

639. 569
   ADN + ATP => ADP + AMP  (cytosol)

640. 146
   EOL + NAD => EU + NADH  (cytosol)

641. 147
   ATP + EU => ADP + EU1P  (cytosol)

642. 148
   EU1P => FALD + T3P1  (cytosol)

643. 196_b
   F6P => MAN6P  (cytosol)

644. 196_f
   MAN6P => F6P  (cytosol)

645. 202_b
   MAN6P => MAN1P  (cytosol)

646. 202_f
   MAN1P => MAN6P  (cytosol)

647. 203
   GTP + MAN1P => GDPMAN + PPi  (cytosol)

648. 200_b
   FRU + NADPH => MNT + NADP  (cytosol)

649. 201
   ATP + MNT => ADP + MNT1P  (cytosol)

650. 198_b
   MNT1P + NAD => F6P + NADH  (cytosol)

651. 208_b
   FRU + NADH => NAD + SOT  (cytosol)

652. 208_f
   NAD + SOT => FRU + NADH  (cytosol)

653. 252
   O2 + TRP => FKYN  (cytosol)

654. 253
   FKYN + H2O => FOR + KYN  (cytosol)

655. 254
   H2O + KYN => ALA + AN  (cytosol)

656. 249_b
   NFAN => 3HIND + O2  (cytosol)

657. 249_f
   3HIND + O2 => NFAN  (cytosol)

658. 248_b
   3HIND + H2O + NADP => IND + NADPH + O2  (cytosol)

659. 248_f
   IND + NADPH + O2 => 3HIND + H2O + NADP  (cytosol)

660. 104
   METTHF + NADPH => MTHF + NADP  (cytosol)

661. 534
   dUMP + METTHF => DHF + DTMP  (cytosol)

662. 95
   DHF + NADPH => NADP + THF  (cytosol)

663. 513_b
   H2O2 + HIUR => H2O + O2 + URIC  (cytosol)

664. 512_b
   NADH + URIC => H2O + NAD + XAN  (cytosol)

665. 484
   GDP + RTHIO => dGDP + H2O + OTHIO  (cytosol)

666. 486_f
   ADP + dGDP => ATP + dGMP  (cytosol)

667. 486_b
   ATP + dGMP => ADP + dGDP  (cytosol)

668. 533
   RTHIO + UDP => dUDP + H2O + OTHIO  (cytosol)

669. 537_f
   ATP + dUDP => ADP + dUTP  (cytosol)

670. 545
   dUTP + H2O => dUMP + PPi  (cytosol)

671. 538_f
   ATP + dUMP => ADP + dUDP  (cytosol)

672. 538_b
   ADP + dUDP => ATP + dUMP  (cytosol)

673. 537_b
   ADP + dUTP => ATP + dUDP  (cytosol)

674. 646_b
   C200ACP + NADP => C20DACP + NADPH  (cytosol)

675. 646_f
   C20DACP + NADPH => C200ACP + NADP  (cytosol)

676. 645_b
   C20DACP + H2O => C20HACP  (cytosol)

677. 645_f
   C20HACP => C20DACP + H2O  (cytosol)

678. 644_b
   C20HACP + NADP => C20OACP + NADPH  (cytosol)

679. 644_f
   C20OACP + NADPH => C20HACP + NADP  (cytosol)

680. 690_b
   C192ACP + 2 H2O + NAD => C191ACP + NADH + O2  (cytosol)

681. 738_f
   C191ACP + COA => ACP + C191COA  (cytosol)

682. 689_b
   C191ACP + 2 H2O + NAD => C190ACP + NADH + O2  (cytosol)

683. 715
   C190ACP + H2O => ACP + C190  (cytosol)

684. 758
   ATP + C190 + COA => AMP + C190COA + PPi  (cytosol)

685. 737_f
   C190ACP + COA => ACP + C190COA  (cytosol)

686. 687_b
   C190ACP + NADP => C19DACP + NADPH  (cytosol)

687. 687_f
   C19DACP + NADPH => C190ACP + NADP  (cytosol)

688. 686_b
   C19DACP + H2O => C19HACP  (cytosol)

689. 686_f
   C19HACP => C19DACP + H2O  (cytosol)

690. 685_b
   C19HACP + NADP => C19OACP + NADPH  (cytosol)

691. 685_f
   C19OACP + NADPH => C19HACP + NADP  (cytosol)

692. 759
   ATP + C191 + COA => AMP + C191COA + PPi  (cytosol)

693. 760
   ATP + C192 + COA => AMP + C192COA + PPi  (cytosol)

694. 693_b
   C183ACP + 2 H2O + NAD => C182ACP + NADH + O2  (cytosol)

695. 735_f
   C182ACP + COA => ACP + C182COA  (cytosol)

696. 692_b
   C182ACP + 2 H2O + NAD => C181ACP + NADH + O2  (cytosol)

697. 712
   C181ACP + H2O => ACP + C181  (cytosol)

698. 734_f
   C181ACP + COA => ACP + C181COA  (cytosol)

699. 691_b
   C181ACP + 2 H2O + NAD => C180ACP + NADH + O2  (cytosol)

700. 647
   C180ACP + MALACP + 2 NADPH => ACP + C200ACP + CO2 + H2O + 2 NADP  (cytosol)

701. 691_f
   C180ACP + NADH + O2 => C181ACP + 2 H2O + NAD  (cytosol)

702. 711
   C180ACP + H2O => ACP + C180  (cytosol)

703. 733_f
   C180ACP + COA => ACP + C180COA  (cytosol)

704. 641_b
   C180ACP + NADP => C18DACP + NADPH  (cytosol)

705. 641_f
   C18DACP + NADPH => C180ACP + NADP  (cytosol)

706. 640_b
   C18DACP + H2O => C18HACP  (cytosol)

707. 640_f
   C18HACP => C18DACP + H2O  (cytosol)

708. 639_b
   C18HACP + NADP => C18OACP + NADPH  (cytosol)

709. 639_f
   C18OACP + NADPH => C18HACP + NADP  (cytosol)

710. 753
   ATP + C171 + COA => AMP + C171COA + PPi  (cytosol)

711. 732_f
   C171ACP + COA => ACP + C171COA  (cytosol)

712. 694_b
   C171ACP + 2 H2O + NAD => C170ACP + NADH + O2  (cytosol)

713. 688
   C170ACP + MALACP + 2 NADPH => ACP + C190ACP + CO2 + H2O + 2 NADP  (cytosol)

714. 694_f
   C170ACP + NADH + O2 => C171ACP + 2 H2O + NAD  (cytosol)

715. 709
   C170ACP + H2O => ACP + C170  (cytosol)

716. 731_f
   C170ACP + COA => ACP + C170COA  (cytosol)

717. 682_b
   C170ACP + NADP => C17DACP + NADPH  (cytosol)

718. 682_f
   C17DACP + NADPH => C170ACP + NADP  (cytosol)

719. 681_b
   C17DACP + H2O => C17HACP  (cytosol)

720. 681_f
   C17HACP => C17DACP + H2O  (cytosol)

721. 680_b
   C17HACP + NADP => C17OACP + NADPH  (cytosol)

722. 680_f
   C17OACP + NADPH => C17HACP + NADP  (cytosol)

723. 696_b
   C162ACP + 2 H2O + NAD => C161ACP + NADH + O2  (cytosol)

724. 707
   C161ACP + H2O => ACP + C161  (cytosol)

725. 729_f
   C161ACP + COA => ACP + C161COA  (cytosol)

726. 695_b
   C161ACP + 2 H2O + NAD => C160ACP + NADH + O2  (cytosol)

727. 642
   C160ACP + MALACP + 2 NADPH => ACP + C180ACP + CO2 + H2O + 2 NADP  (cytosol)

728. 695_f
   C160ACP + NADH + O2 => C161ACP + 2 H2O + NAD  (cytosol)

729. 706
   C160ACP + H2O => ACP + C160  (cytosol)

730. 728_f
   C160ACP + COA => ACP + C160COA  (cytosol)

731. 636_b
   C160ACP + NADP => C16DACP + NADPH  (cytosol)

732. 636_f
   C16DACP + NADPH => C160ACP + NADP  (cytosol)

733. 635_b
   C16DACP + H2O => C16HACP  (cytosol)

734. 635_f
   C16HACP => C16DACP + H2O  (cytosol)

735. 634_b
   C16HACP + NADP => C16OACP + NADPH  (cytosol)

736. 634_f
   C16OACP + NADPH => C16HACP + NADP  (cytosol)

737. 683
   C150ACP + MALACP + 2 NADPH => ACP + C170ACP + CO2 + H2O + 2 NADP  (cytosol)

738. 705
   C150ACP + H2O => ACP + C150  (cytosol)

739. 727_f
   C150ACP + COA => ACP + C150COA  (cytosol)

740. 677_b
   C150ACP + NADP => C15DACP + NADPH  (cytosol)

741. 677_f
   C15DACP + NADPH => C150ACP + NADP  (cytosol)

742. 676_b
   C15DACP + H2O => C15HACP  (cytosol)

743. 676_f
   C15HACP => C15DACP + H2O  (cytosol)

744. 675_b
   C15HACP + NADP => C15OACP + NADPH  (cytosol)

745. 675_f
   C15OACP + NADPH => C15HACP + NADP  (cytosol)

746. 726_f
   C141ACP + COA => ACP + C141COA  (cytosol)

747. 697_b
   C141ACP + 2 H2O + NAD => C140ACP + NADH + O2  (cytosol)

748. 637
   C140ACP + MALACP + 2 NADPH => ACP + C160ACP + CO2 + H2O + 2 NADP  (cytosol)

749. 697_f
   C140ACP + NADH + O2 => C141ACP + 2 H2O + NAD  (cytosol)

750. 703
   C140ACP + H2O => ACP + C140  (cytosol)

751. 725_f
   C140ACP + COA => ACP + C140COA  (cytosol)

752. 631_b
   C140ACP + NADP => C14DACP + NADPH  (cytosol)

753. 631_f
   C14DACP + NADPH => C140ACP + NADP  (cytosol)

754. 630_b
   C14DACP + H2O => C14HACP  (cytosol)

755. 630_f
   C14HACP => C14DACP + H2O  (cytosol)

756. 629_b
   C14HACP + NADP => C14OACP + NADPH  (cytosol)

757. 629_f
   C14OACP + NADPH => C14HACP + NADP  (cytosol)

758. 632
   C120ACP + MALACP + 2 NADPH => ACP + C140ACP + CO2 + H2O + 2 NADP  (cytosol)

759. 702
   C120ACP + H2O => ACP + C120  (cytosol)

760. 724_f
   C120ACP + COA => ACP + C120COA  (cytosol)

761. 626_b
   C120ACP + NADP => C12DACP + NADPH  (cytosol)

762. 626_f
   C12DACP + NADPH => C120ACP + NADP  (cytosol)

763. 625_b
   C12DACP + H2O => C12HACP  (cytosol)

764. 625_f
   C12HACP => C12DACP + H2O  (cytosol)

765. 624_b
   C12HACP + NADP => C12OACP + NADPH  (cytosol)

766. 624_f
   C12OACP + NADPH => C12HACP + NADP  (cytosol)

767. 627
   C100ACP + MALACP + 2 NADPH => ACP + C120ACP + CO2 + H2O + 2 NADP  (cytosol)

768. 701
   C100ACP + H2O => ACP + C100  (cytosol)

769. 744
   ATP + C100 + COA => AMP + C100COA + PPi  (cytosol)

770. 723_f
   C100ACP + COA => ACP + C100COA  (cytosol)

771. 621_b
   C100ACP + NADP => C10DACP + NADPH  (cytosol)

772. 621_f
   C10DACP + NADPH => C100ACP + NADP  (cytosol)

773. 620_b
   C10DACP + H2O => C10HACP  (cytosol)

774. 620_f
   C10HACP => C10DACP + H2O  (cytosol)

775. 619_b
   C10HACP + NADP => C10OACP + NADPH  (cytosol)

776. 619_f
   C10OACP + NADPH => C10HACP + NADP  (cytosol)

777. 622
   C80ACP + MALACP + 2 NADPH => ACP + C100ACP + CO2 + H2O + 2 NADP  (cytosol)

778. 700
   C80ACP + H2O => ACP + C80  (cytosol)

779. 743
   ATP + C80 + COA => AMP + C80COA + PPi  (cytosol)

780. 722_f
   C80ACP + COA => ACP + C80COA  (cytosol)

781. 616_b
   C80ACP + NADP => C8DACP + NADPH  (cytosol)

782. 616_f
   C8DACP + NADPH => C80ACP + NADP  (cytosol)

783. 615_b
   C8DACP + H2O => C8HACP  (cytosol)

784. 615_f
   C8HACP => C8DACP + H2O  (cytosol)

785. 614_b
   C8HACP + NADP => C8OACP + NADPH  (cytosol)

786. 614_f
   C8OACP + NADPH => C8HACP + NADP  (cytosol)

787. 617
   C60ACP + MALACP + 2 NADPH => ACP + C80ACP + CO2 + H2O + 2 NADP  (cytosol)

788. 699
   C60ACP + H2O => ACP + C60  (cytosol)

789. 742
   ATP + C60 + COA => AMP + C60COA + PPi  (cytosol)

790. 721_f
   C60ACP + COA => ACP + C60COA  (cytosol)

791. 611_b
   C60ACP + NADP => C6DACP + NADPH  (cytosol)

792. 611_f
   C6DACP + NADPH => C60ACP + NADP  (cytosol)

793. 610_b
   C6DACP + H2O => C6HACP  (cytosol)

794. 610_f
   C6HACP => C6DACP + H2O  (cytosol)

795. 609_b
   C6HACP + NADP => C6OACP + NADPH  (cytosol)

796. 609_f
   C6OACP + NADPH => C6HACP + NADP  (cytosol)

797. 741
   ATP + C40 + COA => AMP + C40COA + PPi  (cytosol)

798. 285_b
   C40COA + NADH => BUTAL + COA + NAD  (cytosol)

799. 285_f
   BUTAL + COA + NAD => C40COA + NADH  (cytosol)

800. 284_b
   BUTAL + H2O2 + NH3 => BUTN + H2O + O2  (cytosol)

801. 284_f
   BUTN + H2O + O2 => BUTAL + H2O2 + NH3  (cytosol)

802. 719_f
   C40ACP + COA => ACP + C40COA  (cytosol)

803. 720_f
   C40ACP + COA => ACP + C40COA  (cytosol)

804. 606_b
   C40ACP + NADP => C4DACP + NADPH  (cytosol)

805. 605_b
   C4DACP + H2O => C4HACP  (cytosol)

806. 604_b
   C4HACP + NADP => AACACP + NADPH  (cytosol)

807. 650_f
   C5OACP + NADPH => C5HACP + NADP  (cytosol)

808. 651_f
   C5HACP => C5DACP + H2O  (cytosol)

809. 652_f
   C5DACP + NADPH => C50ACP + NADP  (cytosol)

810. 654
   C50ACP + MALACP => ACP + C7OACP + CO2  (cytosol)

811. 655_f
   C7OACP + NADPH => C7HACP + NADP  (cytosol)

812. 656_f
   C7HACP => C7DACP + H2O  (cytosol)

813. 657_f
   C7DACP + NADPH => C70ACP + NADP  (cytosol)

814. 659
   C70ACP + MALACP => ACP + C9OACP + CO2  (cytosol)

815. 660_f
   C9OACP + NADPH => C9HACP + NADP  (cytosol)

816. 661_f
   C9HACP => C9DACP + H2O  (cytosol)

817. 662_f
   C9DACP + NADPH => C90ACP + NADP  (cytosol)

818. 664
   C90ACP + MALACP => ACP + C11OACP + CO2  (cytosol)

819. 665_f
   C11OACP + NADPH => C11HACP + NADP  (cytosol)

820. 666_f
   C11HACP => C11DACP + H2O  (cytosol)

821. 667_f
   C11DACP + NADPH => C110ACP + NADP  (cytosol)

822. 669
   C110ACP + MALACP => ACP + C13OACP + CO2  (cytosol)

823. 670_f
   C13OACP + NADPH => C13HACP + NADP  (cytosol)

824. 671_f
   C13HACP => C13DACP + H2O  (cytosol)

825. 672_f
   C13DACP + NADPH => C130ACP + NADP  (cytosol)

826. 674
   C130ACP + MALACP => ACP + C15OACP + CO2  (cytosol)

827. 678
   C130ACP + MALACP + 2 NADPH => ACP + C150ACP + CO2 + H2O + 2 NADP  (cytosol)

828. 672_b
   C130ACP + NADP => C13DACP + NADPH  (cytosol)

829. 671_b
   C13DACP + H2O => C13HACP  (cytosol)

830. 670_b
   C13HACP + NADP => C13OACP + NADPH  (cytosol)

831. 673
   C110ACP + MALACP + 2 NADPH => ACP + C130ACP + CO2 + H2O + 2 NADP  (cytosol)

832. 667_b
   C110ACP + NADP => C11DACP + NADPH  (cytosol)

833. 666_b
   C11DACP + H2O => C11HACP  (cytosol)

834. 665_b
   C11HACP + NADP => C11OACP + NADPH  (cytosol)

835. 668
   C90ACP + MALACP + 2 NADPH => ACP + C110ACP + CO2 + H2O + 2 NADP  (cytosol)

836. 662_b
   C90ACP + NADP => C9DACP + NADPH  (cytosol)

837. 661_b
   C9DACP + H2O => C9HACP  (cytosol)

838. 660_b
   C9HACP + NADP => C9OACP + NADPH  (cytosol)

839. 663
   C70ACP + MALACP + 2 NADPH => ACP + C90ACP + CO2 + H2O + 2 NADP  (cytosol)

840. 657_b
   C70ACP + NADP => C7DACP + NADPH  (cytosol)

841. 656_b
   C7DACP + H2O => C7HACP  (cytosol)

842. 655_b
   C7HACP + NADP => C7OACP + NADPH  (cytosol)

843. 658
   C50ACP + MALACP + 2 NADPH => ACP + C70ACP + CO2 + H2O + 2 NADP  (cytosol)

844. 652_b
   C50ACP + NADP => C5DACP + NADPH  (cytosol)

845. 651_b
   C5DACP + H2O => C5HACP  (cytosol)

846. 650_b
   C5HACP + NADP => C5OACP + NADPH  (cytosol)

847. 653
   MALACP + 2 NADPH + PROPACP => ACP + C50ACP + CO2 + H2O + 2 NADP  (cytosol)

848. 648_b
   COA + PROPACP => ACP + PROPCOA  (cytosol)

849. 77_b
   AMP + PPi + PROPCOA => ATP + COA + PROP  (cytosol)

850. 77_f
   ATP + COA + PROP => AMP + PPi + PROPCOA  (cytosol)

851. 75_b
   NADH + PROP => H2O + NAD + PROPAL  (cytosol)

852. 75_f
   H2O + NAD + PROPAL => NADH + PROP  (cytosol)

853. 602_b
   ACACP + COA => ACCOA + ACP  (cytosol)

854. 601_b
   COA + MALACP => ACP + MALCOA  (cytosol)

855. 989
   H2O + SEMAG => 0.074 C160 + 0.222 C181 + 0.704 C182 + GL  (cytosol)

856. 980_b
   EPST => FEST  (cytosol)

857. 967_b
   DMPP => IPPP  (cytosol)

858. 963_b
   COA + MVL + 2 NADP => H3MCOA + 2 NADPH  (cytosol)

859. 962_b
   COA + H3MCOA => AACCOA + ACCOA + H2O  (cytosol)

860. 225_b
   FUACAC => MACAC  (cytosol)

861. 224_b
   MACAC => HOMOGEN + O2  (cytosol)

862. 227
   NADPH + O2 + PHAC => 4HPAC + H2O + NADP  (cytosol)

863. 228_f
   4HPAC + NADPH + O2 => 4HMAND + H2O + NADP  (cytosol)

864. 229
   4HMAND + NADP => 4HBFOR + NADPH  (cytosol)

865. 231
   4HBFOR => 4HBAL + CO2  (cytosol)

866. 230
   4HMAND + NAD => 4HBFOR + NADH  (cytosol)

867. 228_b
   4HMAND + H2O + NADP => 4HPAC + NADPH + O2  (cytosol)

868. 221_b
   NADH + PHAC => H2O + NAD + PHAL  (cytosol)

869. 442
   NADP + PHEN => 4HPP + CO2 + NADPH  (cytosol)

870. 435
   DHSK + NADPH => NADP + SME  (cytosol)

871. 433_b
   DQT + NADH => NAD + QT  (cytosol)

872. 433_f
   NAD + QT => DQT + NADH  (cytosol)

873. 19_b
   H2O + PEP => 2PG  (cytosol)

874. 18_b
   2PG => 3PG  (cytosol)

875. 364
   3PG + NAD => NADH + PHP  (cytosol)

876. 17_b
   3PG + ATP => 13PDG + ADP  (cytosol)

877. 16_b
   13PDG + NADH => NAD + PI + T3P1  (cytosol)

878. 267_b
   2MAC => BTOL + O2  (cytosol)

879. 267_f
   BTOL + O2 => 2MAC  (cytosol)

880. 266_b
   BTOL + H2O + NADP => NADPH + O2 + RES  (cytosol)

881. 266_f
   NADPH + O2 + RES => BTOL + H2O + NADP  (cytosol)

882. 279_b
   4CMUCL => 3CMUCO  (cytosol)

883. 278_b
   3CMUCO => O2 + PCC  (cytosol)

884. 300
   ATP + GLCN => ADP + GA6P  (cytosol)

885. 298
   CHIT + H2O => NAG  (cytosol)

886. 302_f
   UDPNAG => UDPNAGAL  (cytosol)

887. 302_b
   UDPNAGAL => UDPNAG  (cytosol)

888. 295_b
   PPi + UDPNAG => NAGA1P + UTP  (cytosol)

889. 294_b
   NAGA1P => NAGA6P  (cytosol)

890. 293_b
   COA + NAGA6P => ACCOA + GA6P  (cytosol)

891. 450_b
   H2O + P5C => GLUGSAL  (cytosol)

892. 53
   ATP + CIT + COA => ACCOA + ADP + OA + PI  (cytosol)

893. 58
   OXALe => CO2e + FORe  (extracellular space)

894. 139
   LLAC + NAD => NADH + PYR  (cytosol)

895. 195
   ATP + MAN => ADP + MAN6P  (cytosol)

896. 206
   IDOL + NAD => NADH + SOR  (cytosol)

897. 207
   NADH + SOR => NAD + SOT  (cytosol)

898. 212
   H2O + MLT => 2 GLC  (cytosol)

899. 214
   H2O + LACT => GLAC + GLC  (cytosol)

900. 240
   ATP + COA + FER => AMP + FERCOA + PPi  (cytosol)

901. 306
   H2O + PPi => 2 PI  (cytosol)

902. 323
   NADPH + O2 => H2O2 + NADP  (cytosol)

903. 326
   2 H2O2 => 2 H2O + O2  (cytosol)

904. 382
   THRm => NH3m + OBUTm  (mitochondrion)

905. 403
   OBUTm + PYRm => ABUTm + CO2m  (mitochondrion)

906. 404
   ABUTm + NADPHm => DHMVAm + NADPm  (mitochondrion)

907. 405
   DHMVAm => H2Om + OMVALm  (mitochondrion)

908. 22
   ATPm + CO2m + H2Om + PYRm => ADPm + OAm + PIm  (mitochondrion)

909. 579_b
   2 ADPm => AMPm + ATPm  (mitochondrion)

910. 579_f
   AMPm + ATPm => 2 ADPm  (mitochondrion)

911. 580_b
   ADPm + GDPm => AMPm + GTPm  (mitochondrion)

912. 580_f
   AMPm + GTPm => ADPm + GDPm  (mitochondrion)

913. 41_f
   GDPm + PIm + SUCCOAm => COAm + GTPm + SUCCm  (mitochondrion)

914. 40_f
   AKGE2m + COAm + NADm => LPSE2m + NADHm + SUCCOAm  (mitochondrion)

915. 39
   AKGE1m + LPSE2m => AKGE2m + TDPE1m  (mitochondrion)

916. 38
   AKGm + TDPE1m => AKGE1m + CO2m  (mitochondrion)

917. 411_b
   CO2m + NADHm + OXAm => HICITm + NADm  (mitochondrion)

918. 411_f
   HICITm + NADm => CO2m + NADHm + OXAm  (mitochondrion)

919. 412_b
   AKAm + CO2m => OXAm  (mitochondrion)

920. 412_f
   OXAm => AKAm + CO2m  (mitochondrion)

921. 413_f
   AKAm + GLUm => AKGm + AMAm  (mitochondrion)

922. 83
   AKGm + GABAm => GLUm + SUCCSALm  (mitochondrion)

923. 82
   GLUm => CO2m + GABAm  (mitochondrion)

924. 334_f
   GLUm + OAm => AKGm + ASPm  (mitochondrion)

925. 408
   ACCOAm + AKGm + H2Om => COAm + HCITm  (mitochondrion)

926. 54
   ATPm + CITm + COAm => ACCOAm + ADPm + OAm + PIm  (mitochondrion)

927. 32_f
   ACCOAm + H2Om + OAm => CITm + COAm  (mitochondrion)

928. 33_f
   CITm => ACOm + H2Om  (mitochondrion)

929. 34_f
   ACOm + H2Om => ICITm  (mitochondrion)

930. 35
   ICITm + NADPm => AKGm + CO2m + NADPHm  (mitochondrion)

931. 334_b
   AKGm + ASPm => GLUm + OAm  (mitochondrion)

932. 350
   GLUm + NAGLUSm => AKGm + NAORNm  (mitochondrion)

933. 398_b
   AKGm + VALm => GLUm + OIVALm  (mitochondrion)

934. 351
   GLUm + NAORNm => NAGLUm + ORNm  (mitochondrion)

935. 348
   ATPm + NAGLUm => ADPm + NAGLUPm  (mitochondrion)

936. 349
   NADPHm + NAGLUPm => NADPm + NAGLUSm + PIm  (mitochondrion)

937. 52
   MALm + NADPm => CO2m + NADPHm + PYRm  (mitochondrion)

938. 396
   ACLACm + NADPHm => DHVALm + NADPm  (mitochondrion)

939. 397
   DHVALm => H2Om + OIVALm  (mitochondrion)

940. 45_f
   FUMm + H2Om => MALm  (mitochondrion)

941. 47_f
   MALm + NADm => NADHm + OAm  (mitochondrion)

942. 305
   NADHm + Qm => NADm + QH2m  (mitochondrion)

943. 36
   ICITm + NADm => AKGm + CO2m + NADHm  (mitochondrion)

944. 401_b
   AKGm + LEUm => GLUm + OICAPm  (mitochondrion)

945. 398_f
   GLUm + OIVALm => AKGm + VALm  (mitochondrion)

946. 406_b
   AKGm + ILEm => GLUm + OMVALm  (mitochondrion)

947. 401_f
   GLUm + OICAPm => AKGm + LEUm  (mitochondrion)

948. 413_b
   AKGm + AMAm => AKAm + GLUm  (mitochondrion)

949. 406_f
   GLUm + OMVALm => AKGm + ILEm  (mitochondrion)

950. 417_b
   AKGm + LYSm + NADHm => H2Om + NADm + SACPm  (mitochondrion)

951. 50
   ACCOAm + GLXm + H2Om => COAm + MALm  (mitochondrion)

952. 64_f
   ADHLIPOm + COAm + NADm => ACCOAm + LIPOm + NADHm  (mitochondrion)

953. 127
   ACCOAm + H2Om => ACm + COAm  (mitochondrion)

954. 126
   ACm + ATPm + COAm => ACCOAm + AMPm + PPIm  (mitochondrion)

955. 399
   ACCOAm + H2Om + OIVALm => COAm + IPPMALm  (mitochondrion)

956. 76_f
   ATPm + COAm + PROPm => AMPm + PPIm + PROPCOAm  (mitochondrion)

957. 76_b
   AMPm + PPIm + PROPCOAm => ATPm + COAm + PROPm  (mitochondrion)

958. 322
   ADP [cytosol] + ATPm [mitochondrion] + H2Om [mitochondrion] + HPLUS_PO [cytosol] + PI [cytosol] => ADPm [mitochondrion] + ATP [cytosol] + H2O [cytosol] + HPLUS_POm [mitochondrion] + PIm [mitochondrion]

959. 343_f
   ASPm + ATPm + CITRm => AMPm + ARGSUCCm + PPIm  (mitochondrion)

960. 343_b
   AMPm + ARGSUCCm + PPIm => ASPm + ATPm + CITRm  (mitochondrion)

961. 344_f
   ARGSUCCm => ARGm + FUMm  (mitochondrion)

962. 345
   ARGm + H2Om => ORNm + UREAm  (mitochondrion)

963. 346
   CAPm + ORNm => CITRm + PIm  (mitochondrion)

964. 344_b
   ARGm + FUMm => ARGSUCCm  (mitochondrion)

965. 43
   FADH2m + FUMm => FADm + SUCCm  (mitochondrion)

966. 815
   C200COAm + FADm => C20DCOAm + FADH2m  (mitochondrion)

967. 817_f
   C20DCOAm + H2Om => C20HCOAm  (mitochondrion)

968. 818_f
   C20HCOAm + NADm => C20OCOAm + NADHm  (mitochondrion)

969. 819
   C20OCOAm + COAm => ACCOAm + C180COAm  (mitochondrion)

970. 64_b
   ACCOAm + LIPOm + NADHm => ADHLIPOm + COAm + NADm  (mitochondrion)

971. 283_f
   3OACOAm + COAm => ACCOAm + SUCCOAm  (mitochondrion)

972. 283_b
   ACCOAm + SUCCOAm => 3OACOAm + COAm  (mitochondrion)

973. 282_b
   3OACOAm + SUCCm => 3OAm + SUCCOAm  (mitochondrion)

974. 282_f
   3OAm + SUCCOAm => 3OACOAm + SUCCm  (mitochondrion)

975. 42_f
   Qm + SUCCm => FUMm + QH2m  (mitochondrion)

976. 42_b
   FUMm + QH2m => Qm + SUCCm  (mitochondrion)

977. 325
   FADH2m + Qm => FADm + QH2m  (mitochondrion)

978. 816
   C200COAm + FADm => C20DCOAm + FADH2m  (mitochondrion)

979. 820
   C180COAm + FADm => C18DCOAm + FADH2m  (mitochondrion)

980. 822_f
   C18DCOAm + H2Om => C18HCOAm  (mitochondrion)

981. 823_f
   C18HCOAm + NADm => C18OCOAm + NADHm  (mitochondrion)

982. 824
   C18OCOAm + COAm => ACCOAm + C160COAm  (mitochondrion)

983. 825
   C160COAm + FADm => C16DCOAm + FADH2m  (mitochondrion)

984. 827_f
   C16DCOAm + H2Om => C16HCOAm  (mitochondrion)

985. 828_f
   C16HCOAm + NADm => C16OCOAm + NADHm  (mitochondrion)

986. 829
   C16OCOAm + COAm => ACCOAm + C140COAm  (mitochondrion)

987. 830
   C140COAm + FADm => C14DCOAm + FADH2m  (mitochondrion)

988. 832_f
   C14DCOAm + H2Om => C14HCOAm  (mitochondrion)

989. 833_f
   C14HCOAm + NADm => C14OCOAm + NADHm  (mitochondrion)

990. 834
   C14OCOAm + COAm => ACCOAm + C120COAm  (mitochondrion)

991. 835
   C120COAm + FADm => C12DCOAm + FADH2m  (mitochondrion)

992. 837_f
   C12DCOAm + H2Om => C12HCOAm  (mitochondrion)

993. 838_f
   C12HCOAm + NADm => C12OCOAm + NADHm  (mitochondrion)

994. 839
   C12OCOAm + COAm => ACCOAm + C100COAm  (mitochondrion)

995. 840
   C100COAm + FADm => C10DCOAm + FADH2m  (mitochondrion)

996. 842_f
   C10DCOAm + H2Om => C10HCOAm  (mitochondrion)

997. 843_f
   C10HCOAm + NADm => C10OCOAm + NADHm  (mitochondrion)

998. 844
   C10OCOAm + COAm => ACCOAm + C80COAm  (mitochondrion)

999. 845
   C80COAm + FADm => C8DCOAm + FADH2m  (mitochondrion)

1000. 847_f
   C8DCOAm + H2Om => C8HCOAm  (mitochondrion)

1001. 848_f
   C8HCOAm + NADm => C8OCOAm + NADHm  (mitochondrion)

1002. 849
   C8OCOAm + COAm => ACCOAm + C60COAm  (mitochondrion)

1003. 850
   C60COAm + FADm => C6DCOAm + FADH2m  (mitochondrion)

1004. 851_f
   C6DCOAm + H2Om => C6HCOAm  (mitochondrion)

1005. 852_f
   C6HCOAm + NADm => C6OCOAm + NADHm  (mitochondrion)

1006. 853
   C6OCOAm + COAm => ACCOAm + C40COAm  (mitochondrion)

1007. 854
   C40COAm + FADm => C4DCOAm + FADH2m  (mitochondrion)

1008. 855_f
   C4DCOAm + H2Om => C4HCOAm  (mitochondrion)

1009. 856_f
   C4HCOAm + NADm => AACCOAm + NADHm  (mitochondrion)

1010. 857
   AACCOAm + COAm => 2 ACCOAm  (mitochondrion)

1011. 856_b
   AACCOAm + NADHm => C4HCOAm + NADm  (mitochondrion)

1012. 855_b
   C4HCOAm => C4DCOAm + H2Om  (mitochondrion)

1013. 78_f
   H2Om + OAm + PROPCOAm => 2MCITm + COAm  (mitochondrion)

1014. 79_f
   2MCITm => 2MACOm + H2Om  (mitochondrion)

1015. 80_f
   2MACOm + H2Om => 2MICITm  (mitochondrion)

1016. 81_f
   2MICITm => PYRm + SUCCm  (mitochondrion)

1017. 63
   LIPOm + PYRm => ADHLIPOm + CO2m  (mitochondrion)

1018. 395
   2 PYRm => ACLACm + CO2m  (mitochondrion)

1019. 81_b
   PYRm + SUCCm => 2MICITm  (mitochondrion)

1020. 80_b
   2MICITm => 2MACOm + H2Om  (mitochondrion)

1021. 79_b
   2MACOm + H2Om => 2MCITm  (mitochondrion)

1022. 78_b
   2MCITm + COAm => H2Om + OAm + PROPCOAm  (mitochondrion)

1023. 84
   H2Om + NADm + SUCCSALm => NADHm + SUCCm  (mitochondrion)

1024. 415
   AMAm + NADHm => AMASAm + H2Om + NADm  (mitochondrion)

1025. 416_f
   AMASAm + GLUm + NADPHm => H2Om + NADPm + SACPm  (mitochondrion)

1026. 125
   ACALm + H2Om + NADm => ACm + NADHm  (mitochondrion)

1027. 40_b
   LPSE2m + NADHm + SUCCOAm => AKGE2m + COAm + NADm  (mitochondrion)

1028. 798_f
   C120CARm + COAm => C120COAm + CARm  (mitochondrion)

1029. 836
   C120COAm + FADm => C12DCOAm + FADH2m  (mitochondrion)

1030. 798_b
   C120COAm + CARm => C120CARm + COAm  (mitochondrion)

1031. 799_f
   C140CARm + COAm => C140COAm + CARm  (mitochondrion)

1032. 831
   C140COAm + FADm => C14DCOAm + FADH2m  (mitochondrion)

1033. 799_b
   C140COAm + CARm => C140CARm + COAm  (mitochondrion)

1034. 801_f
   C150CARm + COAm => C150COAm + CARm  (mitochondrion)

1035. 868
   C150COAm + FADm => C15DCOAm + FADH2m  (mitochondrion)

1036. 870_f
   C15DCOAm + H2Om => C15HCOAm  (mitochondrion)

1037. 871_f
   C15HCOAm + NADm => C15OCOAm + NADHm  (mitochondrion)

1038. 872
   C15OCOAm + COAm => ACCOAm + C130COAm  (mitochondrion)

1039. 873
   C130COAm + FADm => C13DCOAm + FADH2m  (mitochondrion)

1040. 875_f
   C13DCOAm + H2Om => C13HCOAm  (mitochondrion)

1041. 876_f
   C13HCOAm + NADm => C13OCOAm + NADHm  (mitochondrion)

1042. 877
   C13OCOAm + COAm => ACCOAm + C110COAm  (mitochondrion)

1043. 878
   C110COAm + FADm => C11DCOAm + FADH2m  (mitochondrion)

1044. 880_f
   C11DCOAm + H2Om => C11HCOAm  (mitochondrion)

1045. 881_f
   C11HCOAm + NADm => C11OCOAm + NADHm  (mitochondrion)

1046. 882
   C11OCOAm + COAm => ACCOAm + C90COAm  (mitochondrion)

1047. 883
   C90COAm + FADm => C9DCOAm + FADH2m  (mitochondrion)

1048. 884_f
   C9DCOAm + H2Om => C9HCOAm  (mitochondrion)

1049. 885_f
   C9HCOAm + NADm => C9OCOAm + NADHm  (mitochondrion)

1050. 886
   C9OCOAm + COAm => ACCOAm + C70COAm  (mitochondrion)

1051. 887
   C70COAm + FADm => C7DCOAm + FADH2m  (mitochondrion)

1052. 888_f
   C7DCOAm + H2Om => C7HCOAm  (mitochondrion)

1053. 889_f
   C7HCOAm + NADm => C7OCOAm + NADHm  (mitochondrion)

1054. 890
   C7OCOAm + COAm => ACCOAm + C50COAm  (mitochondrion)

1055. 891
   C50COAm + FADm => C5DCOAm + FADH2m  (mitochondrion)

1056. 892_f
   C5DCOAm + H2Om => C5HCOAm  (mitochondrion)

1057. 893_f
   C5HCOAm + NADm => C5OCOAm + NADHm  (mitochondrion)

1058. 894
   C5OCOAm + COAm => ACCOAm + PROPCOAm  (mitochondrion)

1059. 893_b
   C5OCOAm + NADHm => C5HCOAm + NADm  (mitochondrion)

1060. 892_b
   C5HCOAm => C5DCOAm + H2Om  (mitochondrion)

1061. 410_f
   H2Om + HACNm => HICITm  (mitochondrion)

1062. 410_b
   HICITm => H2Om + HACNm  (mitochondrion)

1063. 417_f
   H2Om + NADm + SACPm => AKGm + LYSm + NADHm  (mitochondrion)

1064. 47_b
   NADHm + OAm => MALm + NADm  (mitochondrion)

1065. 45_b
   MALm => FUMm + H2Om  (mitochondrion)

1066. 860_f
   C19DCOAm + H2Om => C19HCOAm  (mitochondrion)

1067. 861_f
   C19HCOAm + NADm => C19OCOAm + NADHm  (mitochondrion)

1068. 862
   C19OCOAm + COAm => ACCOAm + C170COAm  (mitochondrion)

1069. 863
   C170COAm + FADm => C17DCOAm + FADH2m  (mitochondrion)

1070. 865_f
   C17DCOAm + H2Om => C17HCOAm  (mitochondrion)

1071. 866_f
   C17HCOAm + NADm => C17OCOAm + NADHm  (mitochondrion)

1072. 867
   C17OCOAm + COAm => ACCOAm + C150COAm  (mitochondrion)

1073. 869
   C150COAm + FADm => C15DCOAm + FADH2m  (mitochondrion)

1074. 801_b
   C150COAm + CARm => C150CARm + COAm  (mitochondrion)

1075. 802_f
   C160CARm + COAm => C160COAm + CARm  (mitochondrion)

1076. 826
   C160COAm + FADm => C16DCOAm + FADH2m  (mitochondrion)

1077. 802_b
   C160COAm + CARm => C160CARm + COAm  (mitochondrion)

1078. 805_f
   C170CARm + COAm => C170COAm + CARm  (mitochondrion)

1079. 864
   C170COAm + FADm => C17DCOAm + FADH2m  (mitochondrion)

1080. 805_b
   C170COAm + CARm => C170CARm + COAm  (mitochondrion)

1081. 807_f
   C180CARm + COAm => C180COAm + CARm  (mitochondrion)

1082. 821
   C180COAm + FADm => C18DCOAm + FADH2m  (mitochondrion)

1083. 807_b
   C180COAm + CARm => C180CARm + COAm  (mitochondrion)

1084. 811_f
   C190CARm + COAm => C190COAm + CARm  (mitochondrion)

1085. 858
   C190COAm + FADm => C19DCOAm + FADH2m  (mitochondrion)

1086. 859
   C190COAm + FADm => C19DCOAm + FADH2m  (mitochondrion)

1087. 811_b
   C190COAm + CARm => C190CARm + COAm  (mitochondrion)

1088. 814_f
   C200CARm + COAm => C200COAm + CARm  (mitochondrion)

1089. 814_b
   C200COAm + CARm => C200CARm + COAm  (mitochondrion)

1090. 32_b
   CITm + COAm => ACCOAm + H2Om + OAm  (mitochondrion)

1091. 33_b
   ACOm + H2Om => CITm  (mitochondrion)

1092. 55
   CITm => ACm + OAm  (mitochondrion)

1093. 409_b
   H2Om + HACNm => HCITm  (mitochondrion)

1094. 409_f
   HCITm => H2Om + HACNm  (mitochondrion)

1095. 416_b
   H2Om + NADPm + SACPm => AMASAm + GLUm + NADPHm  (mitochondrion)

1096. 414
   AMAm + NADPHm => AMASAm + H2Om + NADPm  (mitochondrion)

1097. 41_b
   COAm + GTPm + SUCCm => GDPm + PIm + SUCCOAm  (mitochondrion)

1098. 866_b
   C17OCOAm + NADHm => C17HCOAm + NADm  (mitochondrion)

1099. 865_b
   C17HCOAm => C17DCOAm + H2Om  (mitochondrion)

1100. 124_f
   ETHm + NADm => ACALm + NADHm  (mitochondrion)

1101. 124_b
   ACALm + NADHm => ETHm + NADm  (mitochondrion)

1102. 400
   IPPMALm + NADm => CO2m + NADHm + OICAPm  (mitochondrion)

1103. 818_b
   C20OCOAm + NADHm => C20HCOAm + NADm  (mitochondrion)

1104. 817_b
   C20HCOAm => C20DCOAm + H2Om  (mitochondrion)

1105. 823_b
   C18OCOAm + NADHm => C18HCOAm + NADm  (mitochondrion)

1106. 822_b
   C18HCOAm => C18DCOAm + H2Om  (mitochondrion)

1107. 828_b
   C16OCOAm + NADHm => C16HCOAm + NADm  (mitochondrion)

1108. 827_b
   C16HCOAm => C16DCOAm + H2Om  (mitochondrion)

1109. 833_b
   C14OCOAm + NADHm => C14HCOAm + NADm  (mitochondrion)

1110. 832_b
   C14HCOAm => C14DCOAm + H2Om  (mitochondrion)

1111. 838_b
   C12OCOAm + NADHm => C12HCOAm + NADm  (mitochondrion)

1112. 837_b
   C12HCOAm => C12DCOAm + H2Om  (mitochondrion)

1113. 843_b
   C10OCOAm + NADHm => C10HCOAm + NADm  (mitochondrion)

1114. 842_b
   C10HCOAm => C10DCOAm + H2Om  (mitochondrion)

1115. 848_b
   C8OCOAm + NADHm => C8HCOAm + NADm  (mitochondrion)

1116. 847_b
   C8HCOAm => C8DCOAm + H2Om  (mitochondrion)

1117. 852_b
   C6OCOAm + NADHm => C6HCOAm + NADm  (mitochondrion)

1118. 851_b
   C6HCOAm => C6DCOAm + H2Om  (mitochondrion)

1119. 861_b
   C19OCOAm + NADHm => C19HCOAm + NADm  (mitochondrion)

1120. 860_b
   C19HCOAm => C19DCOAm + H2Om  (mitochondrion)

1121. 871_b
   C15OCOAm + NADHm => C15HCOAm + NADm  (mitochondrion)

1122. 870_b
   C15HCOAm => C15DCOAm + H2Om  (mitochondrion)

1123. 876_b
   C13OCOAm + NADHm => C13HCOAm + NADm  (mitochondrion)

1124. 875_b
   C13HCOAm => C13DCOAm + H2Om  (mitochondrion)

1125. 881_b
   C11OCOAm + NADHm => C11HCOAm + NADm  (mitochondrion)

1126. 880_b
   C11HCOAm => C11DCOAm + H2Om  (mitochondrion)

1127. 885_b
   C9OCOAm + NADHm => C9HCOAm + NADm  (mitochondrion)

1128. 884_b
   C9HCOAm => C9DCOAm + H2Om  (mitochondrion)

1129. 889_b
   C7OCOAm + NADHm => C7HCOAm + NADm  (mitochondrion)

1130. 888_b
   C7HCOAm => C7DCOAm + H2Om  (mitochondrion)

1131. 879
   C110COAm + FADm => C11DCOAm + FADH2m  (mitochondrion)

1132. 874
   C130COAm + FADm => C13DCOAm + FADH2m  (mitochondrion)

1133. 846
   C80COAm + FADm => C8DCOAm + FADH2m  (mitochondrion)

1134. 841
   C100COAm + FADm => C10DCOAm + FADH2m  (mitochondrion)

1135. 308
   0.5 O2m + QH2m => H2Om + Qm  (mitochondrion)

1136. 49
   ICITm => GLXm + SUCCm  (mitochondrion)

1137. 34_b
   ICITm => ACOm + H2Om  (mitochondrion)

1138. 429
   H2O + SAH => ADN + HCYS  (cytosol)

1139. 475_f
   AMP + ATP => 2 ADP  (cytosol)

1140. 482_f
   ATP + GDP => ADP + GTP  (cytosol)

1141. 483_f
   AMP + GTP => ADP + GDP  (cytosol)

1142. 490
   AMP + H2O => ADN + PI  (cytosol)

1143. 491_f
   AMP + H2O => AD + R5P  (cytosol)

1144. 524_f
   ADP + UDP => ATP + UMP  (cytosol)

1145. 526_f
   ATP + UDP => ADP + UTP  (cytosol)

1146. 551
   CMP + H2O => CYTD + PI  (cytosol)

1147. 543
   CYTD + GTP => CMP + GDP  (cytosol)

1148. 552
   CYTD + H2O => NH3 + URI  (cytosol)

1149. 553
   CMP + H2O => CYTS + R5P  (cytosol)

1150. 554
   CYTS + H2O => NH3 + URA  (cytosol)

1151. 572
   ATP => cAMP + PPi  (cytosol)

1152. 573
   cAMP => AMP  (cytosol)

1153. 589
   ATP + NAD => ADP + NADP  (cytosol)

1154. 590
   H2O + NADP => NAD + PI  (cytosol)

1155. 593
   H2O + NAD => AMP + NMN  (cytosol)

1156. 598
   3CPYRD + 2 H2O => NH3 + NICA  (cytosol)

1157. 1011
   HNO3 + NADPH => H2O + HNO2 + NADP  (cytosol)

1158. 1012
   HNO2 + 3 NADPH => H2O + 3 NADP + NH4OH  (cytosol)

1159. 1013_f
   NH4OH => H2O + NH3  (cytosol)

1160. 1025
   ATP + H2O => ADP + PI  (cytosol)

1161. 475_b
   2 ADP => AMP + ATP  (cytosol)

1162. 481_b
   ADP + GDP => ATP + GMP  (cytosol)

1163. 482_b
   ADP + GTP => ATP + GDP  (cytosol)

1164. 483_b
   ADP + GDP => AMP + GTP  (cytosol)

1165. 525_b
   ADP + UDP => AMP + UTP  (cytosol)

1166. 531_b
   ATP + CMP => ADP + CDP  (cytosol)

1167. 1013_b
   H2O + NH3 => NH4OH  (cytosol)

1168. 1_f
   DGLCe => 0.67 bDGLCe + 0.33 GLCe  (extracellular space)

1169. 1_b
   0.67 bDGLCe + 0.33 GLCe => DGLCe  (extracellular space)

1170. 168_f
   bDGLCe + O2e => GLCN15LACe + H2O2e  (extracellular space)

1171. 170
   GLCN15LACe + H2Oe => GLCNTe  (extracellular space)

1172. 168_b
   GLCN15LACe + H2O2e => bDGLCe + O2e  (extracellular space)

1173. 327
   2 H2O2e => 2 H2Oe + O2e  (extracellular space)

1174. 213
   H2Oe + MLTe => 2 GLCe  (extracellular space)

1175. 215
   H2Oe + LACTe => GLACe + GLCe  (extracellular space)

1176. 217_b
   GLACe + RAFFe => H2Oe + STACe  (extracellular space)

1177. 216
   H2Oe + MELIe => GLACe + GLCe  (extracellular space)

1178. 218_b
   GLACe + SUCe => H2Oe + RAFFe  (extracellular space)

1179. 217_f
   H2Oe + STACe => GLACe + RAFFe  (extracellular space)

1180. 218_f
   H2Oe + RAFFe => GLACe + SUCe  (extracellular space)

1181. 219
   H2Oe + SUCe => FRUe + GLCe  (extracellular space)

1182. 251
   10 H2Oe + TANAe => 10 345THBe + GLCe  (extracellular space)

1183. 149_f
   LAOL + NADP => LARAB + NADPH  (cytosol)

1184. 149_b
   LARAB + NADPH => LAOL + NADP  (cytosol)

1185. 150_f
   LAOL + NAD => LXUL + NADH  (cytosol)

1186. 151_f
   LXUL + NADPH => NADP + XOL  (cytosol)

1187. 153
   NADP + XOL => NADPH + XUL  (cytosol)

1188. 154
   NAD + XOL => NADH + XUL  (cytosol)

1189. 151_b
   NADP + XOL => LXUL + NADPH  (cytosol)

1190. 150_b
   LXUL + NADH => LAOL + NAD  (cytosol)

1191. 152_b
   NADP + XOL => NADPH + XYL  (cytosol)

1192. 152_f
   NADPH + XYL => NADP + XOL  (cytosol)

1193. 246_f
   BN + 2 H2O => BA + NH3  (cytosol)

1194. 247
   BA + NADPH + O2 => 4HBA + H2O + NADP  (cytosol)

1195. 246_b
   BA + NH3 => BN + 2 H2O  (cytosol)

1196. 260_f
   BAMN + H2O + O2 => BAL + H2O2 + NH3  (cytosol)

1197. 264
   BAL + H2O + NAD => BA + NADH  (cytosol)

1198. 265
   BAL + H2O + NADP => BA + NADPH  (cytosol)

1199. 260_b
   BAL + H2O2 + NH3 => BAMN + H2O + O2  (cytosol)

1200. 261_f
   DMAND + NAD => BFOR + NADH  (cytosol)

1201. 263
   BFOR => BAL + CO2  (cytosol)

1202. 261_b
   BFOR + NADH => DMAND + NAD  (cytosol)

1203. 262_b
   BFOR + NADH => LMAND + NAD  (cytosol)

1204. 262_f
   LMAND + NAD => BFOR + NADH  (cytosol)

1205. 1003_f
   H2SO3 + 3 NADPH => 3 H2O + H2S + 3 NADP  (cytosol)

1206. 1003_b
   3 H2O + H2S + 3 NADP => H2SO3 + 3 NADPH  (cytosol)

1207. 1004
   ATP + SLF => APS + PPi  (cytosol)

1208. 1005
   APS + ATP => ADP + PAPS  (cytosol)

1209. 1008_f
   CHO + PAPS => CHOSLF + PAP  (cytosol)

1210. 1007_f
   CHOSLF + H2O => CHO + SLF  (cytosol)

1211. 1007_b
   CHO + SLF => CHOSLF + H2O  (cytosol)

1212. 1008_b
   CHOSLF + PAP => CHO + PAPS  (cytosol)

1213. 1009
   H2O + PAP => AMP + PI  (cytosol)